One subsystem of Path2Models BMID000000142363, a genome-scale metabolic model of Shewanella baltica OS117: 1 reaction and 1 gene.
The model assigns no subsystems; reactions are grouped by the KEGG pathway of their KEGG reaction, so a group may be only a fragment of its pathway. Arrows are two-way because the pipeline did not curate directions.

1. Acetyl-CoA:carbon-dioxide ligase (ADP-forming), EC 6.4.1.2
   H(+) + malonyl-CoA(5-) + ADP + phosphate <=> acetyl-CoA(4-) + ATP + bicarbonate  (intracellular)
   Genes: Sbal117_0572

Subsystem: Tetracycline biosynthesis